Valine, leucine and isoleucine degradation in Oligotropha carboxidovorans (strain OM4)
Subsystem of Path2Models BMID000000142538, a genome-scale metabolic model of Oligotropha carboxidovorans (strain OM4). It holds 20 reactions and 21 genes.
The model assigns no subsystems; reactions are grouped by the KEGG pathway of their KEGG reaction, so a group may be only a fragment of its pathway. Arrows are two-way because the pipeline did not curate directions.

- acetoacetate + succinyl-CoA(5-) <=> acetoacetyl-CoA(4-) + succinate(2-) in the intracellular. succinyl-CoA:acetoacetate CoA-transferase (EC 2.8.3.5), encoded by OCA4_c28480 or OCA4_c28490. KEGG R00410.
- CoA + acetoacetyl-CoA(4-) <=> 2 acetyl-CoA(4-) in the intracellular. Acetyl-CoA:acetyl-CoA C-acetyltransferase (EC 2.3.1.16, 2.3.1.9), encoded by OCA4_c04020 or OCA4_c06890 or OCA4_c27450 or OCA4_c29240. KEGG R00238.
- H2O + 3-methylbut-2-enoyl-CoA <=> 3-hydroxyisovaleryl-CoA in the intracellular. 3-Hydroxyisopentyl-CoA hydro-lyase (EC 4.2.1.17), encoded by OCA4_c27440. KEGG R04137.
- H2O + 2-methylbut-2-enoyl-CoA <=> (2S,3S)-3-hydroxy-2-methylbutanoyl-CoA(4-) in the intracellular. (2S,3S)-3-Hydroxy-2-methylbutanoyl-CoA hydro-liase (EC 4.2.1.17), encoded by OCA4_c27440. KEGG R04204.
- H(+) + NADH(2-) + 2-methylacetoacetyl-CoA(4-) <=> (2S,3S)-3-hydroxy-2-methylbutanoyl-CoA(4-) + NAD(+) in the intracellular. (2S,3S)-3-hydroxy-2-methylbutanoyl-CoA:NAD+ oxidoreductase (EC 1.1.1.178, 1.1.1.35), encoded by OCA4_c27440. KEGG R04203.
- H(+) + NADH(2-) + Enzyme N6-(lipoyl)lysine <=> dihydrolipoylprotein + NAD(+) in the intracellular. enzyme N6-(dihydrolipoyl)lysine:NAD+ oxidoreductase (EC 1.8.1.4), encoded by OCA4_c17520 or OCA4_c33070 or OCA4_c33090 or OCA4_c33100 or OCA4_c10070 or OCA4_c17470 or OCA4_c17480 or OCA4_c17490. KEGG R07618.
- dihydrolipoylprotein + 2-methylbutanoyl-CoA <=> CoA + [Dihydrolipoyllysine-residue (2-methylpropanoyl)transferase] S-(2-methylbutanoyl)dihydrolipoyllysine in the intracellular. (S)-2-methylbutanoyl-CoA:enzyme N6-(dihydrolipoyl)lysine S-(2-methylbutanoyl)transferase (EC 2.3.1.168), encoded by OCA4_c17520 or OCA4_c33070. KEGG R03174.
- H(+) + [Dihydrolipoyllysine-residue (2-methylpropanoyl)transferase] S-(2-methylbutanoyl)dihydrolipoyllysine + Thiamine diphosphate <=> 2-Methyl-1-hydroxybutyl-TPP + Enzyme N6-(lipoyl)lysine in the intracellular. R07604 (EC 1.2.4.4), encoded by OCA4_c17520 or OCA4_c33070. KEGG R07604.
- 2 H(+) + (S)-3-methyl-2-oxovalerate + Thiamine diphosphate <=> CO(2) + 2-Methyl-1-hydroxybutyl-TPP in the intracellular. R07603 (EC 1.2.4.4), encoded by OCA4_c17520 or OCA4_c33070. KEGG R07603.
- CoA + NAD(+) + (S)-methylmalonate semialdehyde <=> NADH(2-) + CO(2) + propionyl-CoA(4-) in the intracellular. (S)-Methylmalonate semialdehyde:NAD+ oxidoreductase (CoA-propanoylating) (EC 1.2.1.27), encoded by OCA4_c06320 or OCA4_c11920. KEGG R00935.
- 3-hydroxy-2-isobutyrate + NAD(+) <=> H(+) + NADH(2-) + (S)-methylmalonate semialdehyde in the intracellular. 3-Hydroxy-2-methylpropanoate:NAD+ oxidoreductase (EC 1.1.1.31, 1.1.1.35), encoded by OCA4_c27440. KEGG R05066.
- L-alanine zwitterion + (S)-methylmalonate semialdehyde <=> (S)-3-aminoisobutyric acid zwitterion + pyruvate in the intracellular. L-Alanine:3-oxopropanoate aminotransferase (EC 2.6.1.18), encoded by OCA4_c08860. KEGG R04187.
- H(+) + NADH(2-) + NH4(+) + 4-methyl-2-oxopentanoate <=> L-leucine zwitterion + H2O + NAD(+) in the intracellular. L-leucine:NAD+ oxidoreductase (deaminating) (EC 1.4.1.9), encoded by OCA4_c09050 or OCA4_c27490. KEGG R01088.
- 4-methyl-2-oxopentanoate + L-glutamate <=> L-leucine zwitterion + 2-oxoglutarate in the intracellular. L-Leucine:2-oxoglutarate aminotransferase (EC 2.6.1.42, 2.6.1.6, 2.6.1.67), encoded by OCA4_c09050 or OCA4_c27490. KEGG R01090.
- 3-methyl-2-oxobutanoate + L-glutamate <=> L-valine zwitterion + 2-oxoglutarate in the intracellular. L-Valine:2-oxoglutarate aminotransferase (EC 2.6.1.42, 2.6.1.6), encoded by OCA4_c09050 or OCA4_c27490. KEGG R01214.
- 2-oxoglutarate + L-isoleucine zwitterion <=> (S)-3-methyl-2-oxovalerate + L-glutamate in the intracellular. L-Isoleucine:2-oxoglutarate aminotransferase (EC 2.6.1.42, 2.6.1.67), encoded by OCA4_c09050 or OCA4_c27490. KEGG R02199.
- H2O + L-isoleucine zwitterion + dioxygen <=> NH4(+) + hydrogen peroxide + (S)-3-methyl-2-oxovalerate in the intracellular. L-Isoleucine:oxygen oxidoreductase (deaminating) (EC 1.4.3.2), encoded by OCA4_c09050 or OCA4_c27490. KEGG R02197.
- H(+) + NADH(2-) + NH4(+) + 3-methyl-2-oxobutanoate <=> L-valine zwitterion + H2O + NAD(+) in the intracellular. L-Valine:NAD+ oxidoreductase(deaminating) (EC 1.4.1.23, 1.4.1.9), encoded by OCA4_c09050 or OCA4_c27490. KEGG R01434.
- (R)-methylmalonyl-CoA(5-) <=> (S)-methylmalonyl-CoA(5-) in the intracellular. Methylmalonyl-CoA epimerase (EC 5.1.99.1), encoded by OCA4_c20810. KEGG R02765.
- H2O + methacrylyl-CoA <=> (S)-3-hydroxyisobutyryl-CoA in the intracellular. (S)-3-Hydroxyisobutyryl-CoA hydro-lyase (EC 4.2.1.17), encoded by OCA4_c27440. KEGG R04224.